Dioxin degradation in Streptococcus parasanguinis (strain ATCC 15912 / DSM 6778 / CIP 104372 / LMG 14537)
Subsystem of Path2Models BMID000000140679, a genome-scale metabolic model of Streptococcus parasanguinis (strain ATCC 15912 / DSM 6778 / CIP 104372 / LMG 14537). It holds 2 reactions and 3 genes.
The model assigns no subsystems; reactions are grouped by the KEGG pathway of their KEGG reaction, so a group may be only a fragment of its pathway. Arrows are two-way because the pipeline did not curate directions.

reaction | equation | compartment | EC | gene rule | PMID
acetaldehyde:NAD+ oxidoreductase (CoA-acetylating) | H(+) + NADH(2-) + acetyl-CoA(4-) ⇌ CoA + acetaldehyde + NAD(+) | intracellular | 1.2.1.10 | adhE [HMPREF0833_11529] or MetaCyc_GI5E_1582_MONOMER | -
R03966 | (3E)-2-oxohex-3-enedioate ⇌ (3E)-2-oxohex-3-enedioate | intracellular | 5.3.2.-, 5.3.2.6 | HMPREF0833_RS02475 [HMPREF0833_10487] | -

Genes: HMPREF0833_RS02475, adhE, MetaCyc_GI5E_1582_MONOMER